Alanine, aspartate and glutamate metabolism in Vibrio furnissii (strain DSM 14383 / NCTC 11218)
Subsystem of Path2Models BMID000000141685, a genome-scale metabolic model of Vibrio furnissii (strain DSM 14383 / NCTC 11218). It holds 33 reactions and 74 genes.
The model assigns no subsystems; reactions are grouped by the KEGG pathway of their KEGG reaction, so a group may be only a fragment of its pathway. Arrows are two-way because the pipeline did not curate directions.

reaction | equation | compartment | EC | gene rule | PMID
5-phosphoribosylamine:diphosphate phospho-alpha-D-ribosyltransferase (glutamate-amidating) | H2O + L-glutamine zwitterion + 5-phosphoribosyl diphosphate ⇌ diphosphate(3-) + 5-phosphonato-D-ribosylaminium(1-) + L-glutamate | intracellular | 2.4.2.14 | vfu_A02597 or MetaCyc_GHFS_2561_MONOMER | -
hydrogen-carbonate:L-glutamine amido-ligase (ADP-forming, carbamate-phosphorylating) | H2O + 2 ATP + L-glutamine zwitterion + bicarbonate ⇌ 2 H(+) + carbamoyl phosphate(2-) + 2 ADP + L-glutamate + phosphate | intracellular | 6.3.5.5 | vfu_A02921 or vfu_A02922 or MetaCyc_GHFS_2880_MONOMER or MetaCyc_GHFS_2881_MONOMER | -
carbamoyl-phosphate:L-aspartate carbamoyltransferase | H(+) + N-carbamoyl-L-aspartate(2-) + phosphate ⇌ carbamoyl phosphate(2-) + L-aspartate(1-) | intracellular | 2.1.3.2 | vfu_A00558 or vfu_A00559 or vfu_A00749 or vfu_A00750 or MetaCyc_GHFS_565_MONOMER or MetaCyc_GHFS_566_MONOMER or MetaCyc_GHFS_751_MONOMER or MetaCyc_GHFS_752_MONOMER | -
IMP:L-aspartate ligase (GDP-forming) | H(+) + IMP(2-) + L-aspartate(1-) + GTP ⇌ 2 H(+) + GDP(2-) + N(6)-(1,2-dicarboxylatoethyl)-AMP(4-) + phosphate | intracellular | 6.3.4.4 | vfu_A00660 or vfu_B00034 or MetaCyc_GHFS_3157_MONOMER or MetaCyc_GHFS_663_MONOMER | -
N6-(1,2-dicarboxyethyl)AMP AMP-lyase (fumarate-forming) | AMP + fumarate(2-) ⇌ N(6)-(1,2-dicarboxylatoethyl)-AMP(4-) | intracellular | 4.3.2.2 | vfu_A01583 or MetaCyc_GHFS_1585_MONOMER or MetaCyc_GHFS_1698_MONOMER | -
L-aspartate:L-glutamine amido-ligase (AMP-forming) | H2O + ATP + L-glutamine zwitterion + L-aspartate(1-) ⇌ H(+) + diphosphate(3-) + AMP + L-asparagine zwitterion + L-glutamate | intracellular | 6.3.5.4 | vfu_A02609 or vfu_A02484 or vfu_A02906 or vfu_A02907 or vfu_A02908 or vfu_A02909 or MetaCyc_GHFS_2573_MONOMER | -
L-Asparagine amidohydrolase | NH4(+) + L-aspartate(1-) ⇌ L-asparagine zwitterion + H2O | intracellular | 3.5.1.1, 3.5.1.38, 3.5.5.4 | vfu_A02484 or vfu_A02609 or MetaCyc_GHFS_662_MONOMER or MetaCyc_GHFS_2451_MONOMER | -
L-aspartate:ammonia ligase (AMP-forming) | H(+) + diphosphate(3-) + AMP + L-asparagine zwitterion ⇌ NH4(+) + ATP + L-aspartate(1-) | intracellular | 6.3.1.1, 6.3.5.4 | vfu_A02484 or vfu_A02609 or MetaCyc_GHFS_2573_MONOMER | -
L-Aspartic acid:oxygen oxidoreductase (deaminating) | H2O + dioxygen + L-aspartate(1-) ⇌ NH4(+) + hydrogen peroxide + oxaloacetate | intracellular | 1.4.3.15, 1.4.3.16, 1.4.3.2 | vfu_A00829 | -
L-Aspartate ammonia-lyase | NH4(+) + fumarate(2-) ⇌ L-aspartate(1-) | intracellular | 3.5.1.38, 4.3.1.1 | vfu_A00567 or MetaCyc_GHFS_572_MONOMER | -
L-Citrulline:L-aspartate ligase (AMP-forming) | H(+) + diphosphate(3-) + AMP + (N(omega)-L-arginino)succinate(1-) ⇌ L-citrulline zwitterion + ATP + L-aspartate(1-) | intracellular | 6.3.4.5 | vfu_A00622 or MetaCyc_GHFS_626_MONOMER | -
L-alanine:oxaloacetate aminotransferase | pyruvate + L-aspartate(1-) ⇌ L-alanine zwitterion + oxaloacetate | intracellular | 2.6.1.12 | vfu_A01337 or vfu_A02413 or vfu_A03125 | -
L-Alanine:glyoxylate aminotransferase | pyruvate + glycine ⇌ L-alanine zwitterion + glyoxylate | intracellular | 2.6.1.44 | vfu_A03125 or vfu_A01337 or vfu_A02413 | -
L-Alanine:2-oxoglutarate aminotransferase | pyruvate + L-glutamate ⇌ 2-oxoglutarate + L-alanine zwitterion | intracellular | 2.6.1.2 | vfu_A01337 or vfu_A02413 or vfu_A03125 | -
L-Glutamate:NADP+ oxidoreductase (transaminating) | H(+) + 2-oxoglutarate + L-glutamine zwitterion + NADPH ⇌ NADP(+) + 2 L-glutamate | intracellular | 1.4.1.13 | vfu_A02906 or vfu_A02907 or vfu_A02908 or vfu_A02909 or vfu_A01931 or vfu_A02609 or MetaCyc_GHFS_2865_MONOMER or MetaCyc_GHFS_2866_MONOMER or MetaCyc_GHFS_2867_MONOMER or MetaCyc_GHFS_2868_MONOMER | -
L-glutamate:NAD+ oxidoreductase (transaminating) | H(+) + NADH(2-) + 2-oxoglutarate + L-glutamine zwitterion ⇌ NAD(+) + 2 L-glutamate | intracellular | 1.4.1.14 | vfu_A02906 or vfu_A02907 or vfu_A02908 or vfu_A02909 or vfu_A01931 or vfu_A02609 or MetaCyc_GHFS_2865_MONOMER or MetaCyc_GHFS_2866_MONOMER or MetaCyc_GHFS_2867_MONOMER or MetaCyc_GHFS_2868_MONOMER | -
L-glutamate:NAD+ oxidoreductase (deaminating) | H2O + NAD(+) + L-glutamate ⇌ H(+) + NADH(2-) + NH4(+) + 2-oxoglutarate | intracellular | 1.4.1.2, 1.4.1.3, 1.4.1.4 | vfu_A01931 or vfu_A02906 or vfu_A02907 or vfu_A02908 or vfu_A02909 | -
4-aminobutanoate:2-oxoglutarate aminotransferase | 4-oxobutanoate + L-glutamate ⇌ 4-aminobutanoate + 2-oxoglutarate | intracellular | 2.6.1.19 | vfu_B00115 or MetaCyc_GHFS_3155_MONOMER or MetaCyc_GHFS_1048_MONOMER or MetaCyc_GHFS_2148_MONOMER | -
L-glutamate 1-carboxy-lyase (4-aminobutanoate-forming) | H(+) + L-glutamate ⇌ CO(2) + 4-aminobutanoate | intracellular | 4.1.1.15, 4.1.1.19 | vfu_A02306 or MetaCyc_GHFS_2279_MONOMER | -
4-aminobutyrate transaminase (pyruvate dependent) | 4-oxobutanoate + L-alanine zwitterion ⇌ 4-aminobutanoate + pyruvate | intracellular | 2.6.1.-, 2.6.1.96 | vfu_B00115 | -
L-Alanine:NAD+ oxidoreductase (deaminating) | H2O + L-alanine zwitterion + NAD(+) ⇌ H(+) + NADH(2-) + NH4(+) + pyruvate | intracellular | 1.4.1.1 | vfu_A02413 or vfu_A01337 or vfu_A03125 or MetaCyc_GHFS_2381_MONOMER | -
Succinate-semialdehyde:NAD+ oxidoreductase | 2 H(+) + NADH(2-) + succinate(2-) ⇌ 4-oxobutanoate + H2O + NAD(+) | intracellular | 1.2.1.16, 1.2.1.24 | vfu_A01048 or vfu_A02169 or vfu_A02317 or vfu_B00029 or MetaCyc_GHFS_3151_MONOMER | -
(S)-1-pyrroline-5-carboxylate:NAD+ oxidoreductase | 2 H2O + (S)-1-pyrroline-5-carboxylate + NAD(+) ⇌ H(+) + NADH(2-) + L-glutamate | intracellular | 1.5.1.-, 1.5.1.12 | vfu_B00967 | -
L-Glutamate:ammonia ligase (ADP-forming) | H(+) + L-glutamine zwitterion + ADP + phosphate ⇌ NH4(+) + ATP + L-glutamate | intracellular | 6.3.1.2 | vfu_A00498 or vfu_A03058 or MetaCyc_GHFS_509_MONOMER | -
L-Glutamine amidohydrolase | H2O + L-glutamine zwitterion ⇌ NH4(+) + L-glutamate | intracellular | 1.4.1.13, 1.4.7.1, 3.5.1.2, 3.5.1.38, 4.3.3.6, 6.3.5.4, 6.3.5.5 | vfu_A03058 or vfu_A00498 or MetaCyc_GHFS_2573_MONOMER or MetaCyc_GHFS_2865_MONOMER or MetaCyc_GHFS_2866_MONOMER or MetaCyc_GHFS_2867_MONOMER or MetaCyc_GHFS_2868_MONOMER or MetaCyc_GHFS_2880_MONOMER or MetaCyc_GHFS_2881_MONOMER or MetaCyc_GHFS_3020_MONOMER | -
(S)-1-pyrroline-5-carboxylate:NADP+ oxidoreductase | 2 H2O + (S)-1-pyrroline-5-carboxylate + NADP(+) ⇌ H(+) + NADPH + L-glutamate | intracellular | 1.5.1.12 | vfu_B00967 or MetaCyc_GHFS_4039_MONOMER or MetaCyc_GHFS_4040_MONOMER | -
L-glutamine:D-fructose-6-phosphate isomerase (deaminating) | L-glutamine zwitterion + beta-D-fructofuranose 6-phosphate(2-) ⇌ 2-ammonio-2-deoxy-D-glucopyranose 6-phosphate(1-) + L-glutamate | intracellular | 2.6.1.16 | vfu_A03023 or vfu_A01889 or vfu_B00873 or MetaCyc_GHFS_2986_MONOMER | -
L-Glutamate:NADP+ oxidoreductase (deaminating) | H2O + NADP(+) + L-glutamate ⇌ H(+) + NH4(+) + 2-oxoglutarate + NADPH | intracellular | 1.4.1.13, 1.4.1.2, 1.4.1.3, 1.4.1.4 | vfu_A01931 or vfu_A02906 or vfu_A02907 or vfu_A02908 or vfu_A02909 or MetaCyc_GHFS_2865_MONOMER or MetaCyc_GHFS_2866_MONOMER or MetaCyc_GHFS_2867_MONOMER or MetaCyc_GHFS_2868_MONOMER | -
L-Aspartate:2-oxoglutarate aminotransferase | oxaloacetate + L-glutamate ⇌ 2-oxoglutarate + L-aspartate(1-) | intracellular | 2.6.1.1 | vfu_A01337 or MetaCyc_GHFS_1351_MONOMER | -
N-Acetyl-L-aspartate amidohydrolase | H2O + N-acetyl-L-aspartate(2-) ⇌ acetate + L-aspartate(1-) | intracellular | 3.5.1.15 | MetaCyc_GHFS_1042_MONOMER | -
Carbon-dioxide:ammonia ligase (ADP-forming,carbamate-phosphorylating) | 3 H(+) + carbamoyl phosphate(2-) + 2 ADP + phosphate ⇌ CO(2) + NH4(+) + H2O + 2 ATP | intracellular | 6.3.4.16 | vfu_A00562 or MetaCyc_GHFS_2880_MONOMER or MetaCyc_GHFS_2881_MONOMER | -
Succinate-semialdehyde:NADP+ oxidoreductase | 2 H(+) + succinate(2-) + NADPH ⇌ 4-oxobutanoate + H2O + NADP(+) | intracellular | 1.2.1.16, 1.2.1.79 | vfu_A01048 or vfu_A02169 or vfu_A02317 or vfu_B00029 or MetaCyc_GHFS_1049_MONOMER or MetaCyc_GHFS_2149_MONOMER or MetaCyc_GHFS_2289_MONOMER | -
2-(Nomega-L-arginino)succinate arginine-lyase (fumarate-forming) | L-argininium(1+) + fumarate(2-) ⇌ (N(omega)-L-arginino)succinate(1-) | intracellular | 4.3.2.1 | MetaCyc_GHFS_627_MONOMER or MetaCyc_GHFS_628_MONOMER | -